iLca334_548 (Fxe/biomodels): Purine conversions
Organism: an organism or community that the file does not name
11 reactions and 7 genes.

1. ATP:AMP phosphotransferase (rxn00097), EC 2.7.4.3
   ATP + AMP ⇌ 2 ADP  (cytoplasm)
   Genes: peg2419

2. IMP:pyrophosphate phosphoribosyltransferase (rxn00836), EC 2.4.2.8
   PRPP + HYXN → PPi + IMP  (cytoplasm)
   Genes: peg2465

3. IMP:NAD+ oxidoreductase (rxn00834), EC 1.1.1.205
   H2O + NAD + IMP ⇌ NADH + H+ + XMP  (cytoplasm)
   Genes: peg230

4. GMP:pyrophosphate phosphoribosyltransferase (rxn00915), EC 2.4.2.22, 2.4.2.7, 2.4.2.8
   PRPP + Guanine → PPi + GMP  (cytoplasm)
   Genes: peg2465

5. NADH:guanosine-5'-phosphate oxidoreductase(deaminating) (rxn00837), EC 1.6.6.8, 1.7.1.7
   NADPH + 2 H+ + GMP → NADP + NH3 + IMP  (cytoplasm)
   Genes: peg869

6. dGTP triphosphohydrolase (rxn01352), EC 3.1.5.1
   H2O + dGTP → H+ + Deoxyguanosine + Triphosphate  (cytoplasm)
   Genes: peg2500

7. ATP:deoxyguanosine 5'-phosphotransferase (rxn01444), EC 2.7.1.113
   ATP + Deoxyguanosine ⇌ ADP + dGMP  (cytoplasm)
   Genes: peg1166

8. adenylate kinase (Inorganic triphosphate) (rxn10052)
   AMP + H+ + Triphosphate ⇌ ADP + PPi  (cytoplasm)
   Genes: peg2419

9. ATP:deoxyadenosine 5'-phosphotransferase (rxn01508), EC 2.7.1.76
   ATP + Deoxyadenosine ⇌ ADP + dAMP  (cytoplasm)
   Genes: peg1166

10. ATP:AMP phosphotransferase (rxn01127), EC 2.7.4.11, 2.7.4.3
   ATP + dAMP ⇌ ADP + dADP  (cytoplasm)
   Genes: peg2419

11. XMP:pyrophosphate phosphoribosyltransferase (rxn01544), EC 2.4.2.22, 2.4.2.8
   PRPP + XAN → PPi + XMP  (cytoplasm)
   Genes: (peg2465) or (peg1074)

Genes: peg2419, peg230, peg2465, peg869, peg2500, peg1166, peg1074